One subsystem of Path2Models BMID000000142593, a genome-scale metabolic model of Brucella melitensis NI: 7 reactions and 14 genes.
The model assigns no subsystems; reactions are grouped by the KEGG pathway of their KEGG reaction, so a group may be only a fragment of its pathway. Arrows are two-way because the pipeline did not curate directions.

reaction | equation | compartment | EC | gene rule | PMID
L-Glutamine amidohydrolase | H2O + L-glutamine zwitterion <=> NH4(+) + L-glutamate | intracellular | 1.4.1.13, 1.4.7.1, 3.5.1.2, 3.5.1.38, 4.3.3.6, 6.3.5.4, 6.3.5.5 | BMNI_II0322 or BMNI_II0323 or BMNI_I0981 or BMNI_II0681 or BMNI_II0712 | -
L-glutamate:NAD+ oxidoreductase (deaminating) | H2O + NAD(+) + L-glutamate <=> H(+) + NADH(2-) + NH4(+) + 2-oxoglutarate | intracellular | 1.4.1.2, 1.4.1.3, 1.4.1.4 | BMNI_I1740 or BMNI_I0223 or BMNI_I0310 or BMNI_I1443 or BMNI_II0051 or BMNI_II0052 | -
L-Glutamate:NADP+ oxidoreductase (deaminating) | H2O + NADP(+) + L-glutamate <=> H(+) + NH4(+) + 2-oxoglutarate + NADPH | intracellular | 1.4.1.13, 1.4.1.2, 1.4.1.3, 1.4.1.4 | BMNI_I0223 or BMNI_I0310 or BMNI_I1443 or BMNI_I1740 or BMNI_II0051 or BMNI_II0052 | -
D-Glutamine amidohydrolase | NH4(+) + D-glutamate <=> D-glutamine + H2O | intracellular | 3.5.1.2, 3.5.1.35, 3.5.1.38 | BMNI_II0322 or BMNI_II0323 | -
glutamate racemase | L-glutamate <=> D-glutamate | intracellular | 5.1.1.3 | BMNI_I1162 | -
UDP-N-acetylmuramoyl-L-alanine:D-glutamate ligase(ADP-forming) | H(+) + ADP + phosphate + UDP-N-acetylmuramoyl-L-alanyl-D-glutamate(4-) <=> UDP-N-acetylmuramoyl-L-alaninate(3-) + ATP + D-glutamate | intracellular | 6.3.2.9 | BMNI_I1386 | -
UDP-N-acetylmuramate:L-alanine ligase (ADP-forming) | H(+) + UDP-N-acetylmuramoyl-L-alaninate(3-) + ADP + phosphate <=> ATP + L-alanine zwitterion + UDP-N-acetyl-alpha-D-muramate | intracellular | 6.3.2.8 | BMNI_I1383 | -

Genes: BMNI_I1740, BMNI_I0223, BMNI_I0310, BMNI_I1443, BMNI_II0051, BMNI_II0052, BMNI_II0322, BMNI_II0323, BMNI_I0981, BMNI_II0681, BMNI_II0712, BMNI_I1383, BMNI_I1386, BMNI_I1162

Subsystem: D-Glutamine and D-glutamate metabolism